One subsystem of 554.0 (lanl/friendlyNets), a genome-scale metabolic model of Pectobacterium carotovorum: 13 reactions and 12 genes.
The model file names no subsystems; reactions are grouped by the subsystem or pathway that their identifiers have in BiGG, VMH, KEGG or MetaCyc, so a group may be only a fragment of its pathway.

- ATP + PAN -> ADP + H+ + 4-phosphopantothenate in the cytosol. ATP:pantothenate 4'-phosphotransferase (EC 2.7.1.33), encoded by WP_012772929.1.
- CTP + 4-phosphopantothenate + L-Cysteine -> (R)-4'-Phosphopantothenoyl-L-cysteine + PPi + CMP + 2 H+ in the cytosol. (R)-4'-Phosphopantothenate:L-cysteine ligase (EC 6.3.2.5), encoded by WP_180778863.1.
- H+ + (R)-4'-Phosphopantothenoyl-L-cysteine -> CO2 + Phosphopantetheine in the cytosol. N-[(R)-4'-Phosphopantothenoyl]-L-cysteine carboxy-lyase (EC 4.1.1.36), encoded by WP_180778863.1.
- Phosphopantetheine + ATP -> PPi + Dephospho-CoA in the cytosol. ATP:pantetheine-4'-phosphate adenylyltransferase (EC 2.7.7.3), encoded by WP_181845564.1.
- Dephospho-CoA + ATP -> ADP + CoA + H+ in the cytosol. ATP:dephospho-CoA 3'-phosphotransferase (EC 2.7.1.24), encoded by WP_181829323.1.
- ATP + L-Cysteine + 4-phosphopantothenate -> PPi + AMP + 2 H+ + (R)-4'-Phosphopantothenoyl-L-cysteine in the cytosol. (R)-4'-Phosphopantothenate:L-cysteine ligase (EC 6.3.2.5, 6.3.2.51), encoded by WP_180778863.1.
- Pantoate + NADP <-> 2-Dehydropantoate + NADPH + H+ in the cytosol. (R)-Pantoate:NADP+ 2-oxidoreductase (EC 1.1.1.169), encoded by WP_205946792.1 or WP_180778283.1 or WP_200111853.1.
- H2O + 3-Methyl-2-oxobutanoate + 5-10-Methylenetetrahydrofolate <-> Tetrahydrofolate + 2-Dehydropantoate in the cytosol. 5,10-Methylenetetrahydrofolate:3-methyl-2-oxobutanoate hydroxymethyltransferase (EC 2.1.2.11), encoded by WP_205947714.1.
- Pantetheine + ATP -> ADP + H+ + Phosphopantetheine in the cytosol. ATP:pantothenate 4'-phosphotransferase (EC 2.7.1.33, 2.7.1.34), encoded by WP_012772929.1.
- ALCTT + NADPH + H+ <-> NADP + 2,3-Dihydroxy-isovalerate in the cytosol. 2,3-Dihydroxy-3-methylbutanoate:NADP+ oxidoreductase (isomerizing) (EC 1.1.1.86), encoded by WP_015842115.1.
- 2,3-Dihydroxy-isovalerate -> 3-Methyl-2-oxobutanoate + H2O in the cytosol. 2,3-Dihydroxy-3-methylbutanoate hydro-lyase (EC 4.2.1.9), encoded by WP_015842123.1.
- H2O + ACP -> apo-ACP + 2 H+ + Phosphopantetheine in the cytosol. [Acyl-carrier-protein] 4'-pantetheine-phosphohydrolase (EC 3.1.4.14), encoded by WP_012773700.1.
- CoA + apo-ACP <-> Adenosine 3-5-bisphosphate + ACP in the cytosol. CoA:apo-[acyl-carrier-protein] pantetheinephosphotransferase (EC 2.7.8.-, 2.7.8.7), encoded by WP_015841240.1.

Subsystem: Pantothenate and CoA biosynthesis